Model Exported from COBRA Toolbox (emilpaulitz/PCM): MetaCyc:assimilatory sulfate reduction IV
Organism: Arabidopsis thaliana
3 reactions and 7 genes.

1. ATP sulfurylase, EC 2.7.7.4
   Adenosine 5-triphosphate + Sulfate + H+, proton -> Diphosphate, Pyrophosphate + Adenosine 5-phosphosulfate  (chloroplast)
   Genes: LOC117914813 or lcl_NC_048435.1_prot_XP_034686189.1_832
   Rhea 18133, 18134; KEGG R00529; MetaNetX MNXR188820

2. ATP:adenylylsulfate 3'-phosphotransferase, EC 2.7.1.25
   Adenosine 5-triphosphate + 3 H+, proton + Adenosine 5-phosphosulfate -> Adenosine 5-diphosphate + 3'-Phosphoadenylyl sulfate  (chloroplast)
   Genes: APK [At2g14750] or APK4 [At5g67520] or AKN2 [At4g39940]
   Rhea 24152, 24153; KEGG R00509; MetaNetX MNXR190488
   Note: Imported from aragem model, gpr from Uniprot

3. SO3 reductase, EC 1.8.7.1
   7 H+, proton + Sulfite + 6 Reduced ferredoxin -> 3 H2O, water + 6 Oxidized ferredoxin + Hydrosulfide  (chloroplast)
   Genes: LOC117916208 or lcl_NC_048436.1_prot_XP_034688016.1_1703
   KEGG R00859; MetaNetX MNXR104653

Genes: LOC117914813, lcl_NC_048435.1_prot_XP_034686189.1_832, LOC117916208, lcl_NC_048436.1_prot_XP_034688016.1_1703, APK, APK4, AKN2